Model Exported from COBRA Toolbox (aitorres2/Analysis-of-Metabolic-Interactions-in-a-Synthetic-Consortium-Including-Butyrogenic-Gut-Microbes): genome-scale metabolic model of Lacticaseibacillus paracasei
File Lacticaseibacillus_paracasei_M38.xml in the GitHub repository aitorres2/Analysis-of-Metabolic-Interactions-in-a-Synthetic-Consortium-Including-Butyrogenic-Gut-Microbes.

The model has 1745 reactions, 1172 metabolites and 772 genes. Metabolites by compartment: cytosol 785, extracellular space 219, periplasm 168.

Subsystems (reactions, genes):
- Reactions with no subsystem: 1105, 700
- extracellular exchange: 201, 0
- transport: 50, 35
- amino acid metabolism: 41, 11
- glycerophospholipid metabolism: 27, 0
- exchange: 19, 11
- s transport: 18, 12
- alternate carbon metabolism: 14, 14
- cofactor and prosthetic group metabolism: 14, 10
- transport, inner membrane: 11, 8
- Exchange and demand reactions: 10, 0
- Exchange/demand reaction: 10, 0
- lipid metabolism: 9, 3
- nucleotide metabolism: 9, 7
- carbohydrate metabolism: 8, 10
- s carbohydrates and related molecules: 8, 6
- s lipids: 8, 2
- s transport, inner membrane: 7, 1
- inorganic ion transport and metabolism: 7, 1
- s transport, outer membrane: 6, 0
- cell wall/membrane/envelope metabolism: 6, 3
- metabolite repair: 6, 1
- energy production and conversion: 5, 4
- s nucleotides and nucleic acids: 5, 1
- Transport: 5, 0
- starch and sucrose metabolism: 4, 4
- s phas metabolism: 4, 0
- s iron uptake and metabolism: 4, 1
- s starch and sucrose metabolism: 4, 1
- xylan metabolism: 4, 1
- atp-driven transport: 4, 7
- nucleotide salvage pathway: 4, 1
- Plant polysaccharide degradation: 4, 0
- cofactor and prosthetic group biosynthesis: 3, 1
- butanoate metabolism: 3, 1
- methionine metabolism: 3, 1
- pep-dependent transporter: 3, 9
- purine metabolism: 3, 2
- s cell wall: 3, 3
- Transport, inner membrane: 3, 0
- Valine, leucine, and isoleucine metabolism: 3, 0
- Citric acid cycle: 3, 0
- s alternate carbon: 2, 1
- pantothenate and coa biosynthesis: 2, 0
- s transport, abc system: 2, 1
- glycine and serine metabolism: 2, 1
- glycine, serine and threonine metabolism: 2, 2
- aromatic compound degradation: 2, 0
- redox metabolism: 2, 1
- transport of unknown mechanism: 2, 0
- unassigned: 2, 2
- s transport, solvent extrusion: 2, 2
- glucan metabolism: 2, 1
- glycolysis / gluconeogenesis: 2, 2
- s amino acids and related molecules: 2, 1
- biomass and maintenance functions: 2, 1
- pyruvate metabolism: 2, 2
- oxidative phosphorylation: 2, 0
- phenylalanine, tyrosine and tryptophan biosynthesis: 2, 1
- Pyruvate metabolism: 2, 0
- Transport, outer membrane: 2, 0
- 1 2 propanediol catabolism: 1, 0
- murein recycling: 1, 1
- s alternate carbon and nitrogen source, hydroxy proline metabolism: 1, 0
- cell envelope biosynthesis: 1, 0
- pentose and glucuronate interconversions: 1, 0
- s fatty acid metabolism: 1, 0
- transport, outer membrane: 1, 0
- ubiquinone and other terpenoid-quinone biosynthesis: 1, 0
- other: 1, 1
- s cell envelope biosynthesis, cellulose metabolism: 1, 1
- oxidoreduction of electron transfer metabolites: 1, 1
- s heavy metal tolerance: 1, 1
- fructose and mannose metabolism: 1, 1
- s formaldehyde metabolism: 1, 0
- fatty acid metabolism: 1, 0
- s phosphate and sulfur: 1, 0
- s membrane bioenergetics: 1, 1
- photosynthesis: 1, 1
- central metabolism: 1, 0
- putative transporters: 1, 1
- folate metabolism: 1, 0
- s lysine metabolism: 1, 0
- laminarine metabolism: 1, 1
- secondary transporters: 1, 1
- terpenoid backbone biosynthesis: 1, 0
- cysteine and methionine metabolism: 1, 0
- histidine metabolism: 1, 1
- nitrogen metabolism: 1, 0
- vitamin b6 metabolism: 1, 0
- sulfur metabolism: 1, 0
- s aromatic compounds degradation, homogentisate pathway: 1, 0
- s inorganic polyphosphates metabolism: 1, 1
- pentose phosphate pathway: 1, 1
- tyrosine, tryptophan, and phenylalanine metabolism: 1, 0
- pyrimidine metabolism: 1, 0
- glyoxylate and dicarboxylate metabolism: 1, 0
- stickland reaction: 1, 0
- purine and pyrimidine biosynthesis: 1, 0
- folate biosynthesis: 1, 0

Biomass reaction Biomass reaction: 0.000223 10-Formyltetrahydrofolate + 0.513689 L-Alanine + 0.000223 S-Adenosyl-L-methionine + 0.295792 L-Arginine + 0.241055 L-Asparagine + 0.241055 L-Aspartate + 54.1248 ATP + 0.005205 Calcium + 0.005205 Chloride + 0.000576 Coenzyme A + 0.0001 Co2+ + 0.133508 CTP + 0.000709 Copper + 0.09158 L-Cysteine + 0.026166 DATP + 0.027017 DCTP + 0.027017 DGTP + 0.026166 DTTP + 0.000223 Flavin adenine dinucleotide oxidized + 0.006715 Fe2+ + 0.007808 Iron (Fe3+) + 0.26316 L-Glutamine + 0.26316 L-Glutamate + 0.612638 Glycine + 0.001 Glycerol teichoic acid n45 unlinked unsubstituted C151H297N2O238P46 + 0.001 Glycerol teichoic acid n45 unlinked D ala substituted C286H612N47O328P46 + 0.001 Glycerol teichoic acid n45 unlinked glucose substituted C421H749N2O464P46 + 0.215096 GTP + 48.6015 H2O + 0.094738 L-Histidine + 0.290529 L-Isoleucine + 0.195193 Potassium + 0.450531 L-Leucine + 5e-05 Lipoteichoic acid n24 linked glucose substituted C26236H47072O25500P2400 + 5e-05 Lipoteichoic acid n24 linked N acetyl D glucosamine C31036H54272N2400O25500P2400 + 5e-05 Lipoteichoic acid n24 linked D alanine substituted C19036H39872N2400O18300P2400 + 5e-05 Lipoteichoic acid n24 linked unsubstituted C11836H23072O13500P2400 + 0.343161 L-Lysine + 0.153686 L-Methionine + 0.008675 Magnesium + 0.000223 5,10-Methylenetetrahydrofolate + 0.000691 Manganese + 0.0001 Menaquinol 8 + 0.001831 Nicotinamide adenine dinucleotide + 0.000447 Nicotinamide adenine dinucleotide phosphate + 0.01 Peptidoglycan subunit of Bacillus subtilis + 0.185265 L-Phenylalanine + 0.221055 L-Proline + 0.000223 Pyridoxal 5'-phosphate + 0.000223 Riboflavin + 0.215792 L-Serine + 0.004338 Sulfate + 0.000223 5,6,7,8-Tetrahydrofolate + 0.000223 Thiamine diphosphate + 0.253687 L-Threonine + 0.056843 L-Tryptophan + 0.137896 L-Tyrosine + 0.144104 UTP + 0.423162 L-Valine + 0.000341 Zinc => 53.95 ADP + 53.95 H+ + 53.9457 Phosphate + 0.773903 Diphosphate